One subsystem of bin6.mdl (vicru93/Community-scale-metabolic-modelling-in-AD), a genome-scale metabolic model of an organism or community that the file does not name: 51 reactions and 83 genes.
The model file names no subsystems; reactions are grouped by the subsystem or pathway that their identifiers have in BiGG, VMH, KEGG or MetaCyc, so a group may be only a fragment of its pathway.

- H2O [cytosol] + ATP [cytosol] + L-methionine R-oxide [extracellular space] => ADP [cytosol] + Phosphate [cytosol] + H+ [cytosol] + L-methionine R-oxide [cytosol]. L-methionine R-oxide transport via ABC system, encoded by bin6.fa_assembly.RAST.CDS.571_mRNA and bin6.fa_assembly.RAST.CDS.570_mRNA and bin6.fa_assembly.RAST.CDS.570 and bin6.fa_assembly.RAST.CDS.571. MetaNetX MNXR101487.
- H2O [cytosol] + ATP [cytosol] + Pb [cytosol] => ADP [cytosol] + Phosphate [cytosol] + H+ [cytosol] + Pb [extracellular space]. Lead (Pb+2) ABC transporter, encoded by bin6.fa_assembly.RAST.CDS.846 and bin6.fa_assembly.RAST.CDS.167 and bin6.fa_assembly.RAST.CDS.1838. MetaNetX MNXR136339.
- H2O [cytosol] + ATP [cytosol] + L-alanylglycine [extracellular space] => ADP [cytosol] + Phosphate [cytosol] + H+ [cytosol] + L-alanylglycine [cytosol]. oligopeptide-transporting ATPase (EC 3.6.3.23), encoded by bin6.fa_assembly.RAST.CDS.1197 and bin6.fa_assembly.RAST.CDS.1197_mRNA. MetaNetX MNXR97475.
- H2O [cytosol] + ATP [cytosol] + ala-L-Thr-L [extracellular space] => ADP [cytosol] + Phosphate [cytosol] + H+ [cytosol] + ala-L-Thr-L [cytosol]. Dipeptide transport via ABC system (ala-thr) (EC 3.A.1.5.-), encoded by bin6.fa_assembly.RAST.CDS.1197 and bin6.fa_assembly.RAST.CDS.1197_mRNA. MetaNetX MNXR97478.
- PPi [cytosol] + H+ [cytosol] => PPi [extracellular space] + H+ [extracellular space]. phosphate ABC transporter permease protein, encoded by bin6.fa_assembly.RAST.CDS.179 and bin6.fa_assembly.RAST.CDS.179_mRNA. MetaNetX MNXR136581.
- H2O [cytosol] + ATP [cytosol] + ala-L-glu-L [extracellular space] => ADP [cytosol] + Phosphate [cytosol] + H+ [cytosol] + ala-L-glu-L [cytosol]. Dipeptide transport via ABC system (ala-glu) (EC 3.A.1.5.-), encoded by bin6.fa_assembly.RAST.CDS.1197 and bin6.fa_assembly.RAST.CDS.1197_mRNA. MetaNetX MNXR97474.
- H2O [cytosol] + ATP [cytosol] + Ca2+ [cytosol] => ADP [cytosol] + Phosphate [cytosol] + Ca2+ [extracellular space] + H+ [cytosol]. calcium efflux  via ABC system (EC 3.6.3.-, 3.6.3.8), encoded by bin6.fa_assembly.RAST.CDS.1957_mRNA and bin6.fa_assembly.RAST.CDS.1957. MetaNetX MNXR96435.
- H2O [cytosol] + ATP [cytosol] + Cu2+ [extracellular space] => ADP [cytosol] + Phosphate [cytosol] + Cu2+ [cytosol] + H+ [cytosol]. Copper transport via ABC system, encoded by bin6.fa_assembly.RAST.CDS.846 and bin6.fa_assembly.RAST.CDS.167 and bin6.fa_assembly.RAST.CDS.1838. MetaNetX MNXR96952.
- H2O [cytosol] + ATP [cytosol] + L-Leucine [extracellular space] => ADP [cytosol] + Phosphate [cytosol] + H+ [cytosol] + L-Leucine [cytosol]. nonpolar-amino-acid-transporting ATPase (EC 3.6.3.22), encoded by bin6.fa_assembly.RAST.CDS.1430 and bin6.fa_assembly.RAST.CDS.1612_mRNA and bin6.fa_assembly.RAST.CDS.1609_mRNA and bin6.fa_assembly.RAST.CDS.1610_mRNA and bin6.fa_assembly.RAST.CDS.1609 and bin6.fa_assembly.RAST.CDS.1608 and bin6.fa_assembly.RAST.CDS.1612 and bin6.fa_assembly.RAST.CDS.1430_mRNA and bin6.fa_assembly.RAST.CDS.1608_mRNA and bin6.fa_assembly.RAST.CDS.1611_mRNA and bin6.fa_assembly.RAST.CDS.1611 and bin6.fa_assembly.RAST.CDS.1610. MetaNetX MNXR101054.
- H+ [extracellular space] + chromate [cytosol] <=> H+ [cytosol] + chromate [extracellular space]. chromate transport out via proton antiport (EC 2.A.51.-.-), encoded by bin6.fa_assembly.RAST.CDS.22 and bin6.fa_assembly.RAST.CDS.23_mRNA and bin6.fa_assembly.RAST.CDS.22_mRNA and bin6.fa_assembly.RAST.CDS.23. MetaNetX MNXR96913.
- H2O [cytosol] + ATP [cytosol] + Gly-Met [extracellular space] => ADP [cytosol] + Phosphate [cytosol] + H+ [cytosol] + Gly-Met [cytosol]. oligopeptide-transporting ATPase (EC 3.6.3.23), encoded by bin6.fa_assembly.RAST.CDS.1197 and bin6.fa_assembly.RAST.CDS.1197_mRNA. MetaNetX MNXR97469.
- H2O [cytosol] + ATP [cytosol] + Phosphate [extracellular space] => ADP [cytosol] + 2 Phosphate [cytosol] + H+ [cytosol]. phosphate-transporting ATPase (EC 3.6.3.27, 7.3.2.1), encoded by (bin6.fa_assembly.RAST.CDS.314 and bin6.fa_assembly.RAST.CDS.122_mRNA and bin6.fa_assembly.RAST.CDS.314_mRNA and bin6.fa_assembly.RAST.CDS.121 and bin6.fa_assembly.RAST.CDS.308 and bin6.fa_assembly.RAST.CDS.312_mRNA and bin6.fa_assembly.RAST.CDS.122 and bin6.fa_assembly.RAST.CDS.313 and bin6.fa_assembly.RAST.CDS.312 and bin6.fa_assembly.RAST.CDS.313_mRNA and bin6.fa_assembly.RAST.CDS.119_mRNA and bin6.fa_assembly.RAST.CDS.120_mRNA and bin6.fa_assembly.RAST.CDS.119 and bin6.fa_assembly.RAST.CDS.308_mRNA and bin6.fa_assembly.RAST.CDS.121_mRNA and bin6.fa_assembly.RAST.CDS.120) or (bin6.fa_assembly.RAST.CDS.174_mRNA and bin6.fa_assembly.RAST.CDS.174 and bin6.fa_assembly.RAST.CDS.1509 and bin6.fa_assembly.RAST.CDS.1509_mRNA). MetaNetX MNXR102870.
- H2O [cytosol] + ATP [cytosol] + Zn2+ [extracellular space] => ADP [cytosol] + Phosphate [cytosol] + Zn2+ [cytosol] + H+ [cytosol]. zinc transport via ABC system (EC 3.A.1.15.-, 7.2.2.s), encoded by bin6.fa_assembly.RAST.CDS.556_mRNA and bin6.fa_assembly.RAST.CDS.557 and bin6.fa_assembly.RAST.CDS.558_mRNA and bin6.fa_assembly.RAST.CDS.556 and bin6.fa_assembly.RAST.CDS.557_mRNA and bin6.fa_assembly.RAST.CDS.558. Rhea 29796; MetaNetX MNXR105281.
- H2O [cytosol] + ATP [cytosol] + ala-L-asp-L [extracellular space] => ADP [cytosol] + Phosphate [cytosol] + H+ [cytosol] + ala-L-asp-L [cytosol]. oligopeptide-transporting ATPase (EC 3.6.3.23), encoded by bin6.fa_assembly.RAST.CDS.1197 and bin6.fa_assembly.RAST.CDS.1197_mRNA. MetaNetX MNXR97467.
- H2O [cytosol] + ATP [cytosol] + Gly-Phe [extracellular space] => ADP [cytosol] + Phosphate [cytosol] + H+ [cytosol] + Gly-Phe [cytosol]. Gly-Phe ABC transporters (EC 3.A.1.5.-), encoded by bin6.fa_assembly.RAST.CDS.1197 and bin6.fa_assembly.RAST.CDS.1197_mRNA. MetaNetX MNXR137160.
- H2O [cytosol] + ATP [cytosol] + Spermidine [extracellular space] => ADP [cytosol] + Phosphate [cytosol] + H+ [cytosol] + Spermidine [cytosol]. spermidine transport via ABC system (EC 3.6.3.31), encoded by bin6.fa_assembly.RAST.CDS.310 and bin6.fa_assembly.RAST.CDS.1408_mRNA and bin6.fa_assembly.RAST.CDS.310_mRNA and bin6.fa_assembly.RAST.CDS.1408. MetaNetX MNXR104494.
- H2O [cytosol] + ATP [cytosol] + D-Methionine [extracellular space] => ADP [cytosol] + Phosphate [cytosol] + H+ [cytosol] + D-Methionine [cytosol]. D-methionine transport via ABC system (EC 7.4.2.j), encoded by bin6.fa_assembly.RAST.CDS.571_mRNA and bin6.fa_assembly.RAST.CDS.570_mRNA and bin6.fa_assembly.RAST.CDS.570 and bin6.fa_assembly.RAST.CDS.571. MetaNetX MNXR101472.
- H2O [cytosol] + ATP [cytosol] + Gly-Cys [extracellular space] => ADP [cytosol] + Phosphate [cytosol] + H+ [cytosol] + Gly-Cys [cytosol]. Gly-Cys ABC transporters (EC 3.A.1.5.-), encoded by bin6.fa_assembly.RAST.CDS.1197 and bin6.fa_assembly.RAST.CDS.1197_mRNA. MetaNetX MNXR137158.
- H2O [cytosol] + ATP [cytosol] + Putrescine [extracellular space] => ADP [cytosol] + Phosphate [cytosol] + H+ [cytosol] + Putrescine [cytosol]. putrescine transport via ABC system (EC 3.6.3.31), encoded by bin6.fa_assembly.RAST.CDS.310 and bin6.fa_assembly.RAST.CDS.1408_mRNA and bin6.fa_assembly.RAST.CDS.310_mRNA and bin6.fa_assembly.RAST.CDS.1408. MetaNetX MNXR103338.
- H2O [cytosol] + ATP [cytosol] + Gly-Gln [extracellular space] => ADP [cytosol] + Phosphate [cytosol] + H+ [cytosol] + Gly-Gln [cytosol]. oligopeptide-transporting ATPase (EC 3.6.3.23), encoded by bin6.fa_assembly.RAST.CDS.1197 and bin6.fa_assembly.RAST.CDS.1197_mRNA. MetaNetX MNXR97480.
- H+ [extracellular space] + Riboflavin [extracellular space] <=> H+ [cytosol] + Riboflavin [cytosol]. riboflavin transport in via proton symport, encoded by bin6.fa_assembly.RAST.CDS.493_mRNA and bin6.fa_assembly.RAST.CDS.493. MetaNetX MNXR104030.
- H2O [cytosol] + ATP [cytosol] + Vitamin B12r [extracellular space] => ADP [cytosol] + Phosphate [cytosol] + H+ [cytosol] + Vitamin B12r [cytosol]. ATP phosphohydrolase (vitamin B12-importing) (EC 3.6.3.33), encoded by bin6.fa_assembly.RAST.CDS.1420_mRNA and bin6.fa_assembly.RAST.CDS.1420. MetaNetX MNXR96474.
- H2O [cytosol] + ATP [cytosol] + Thyminose [extracellular space] => ADP [cytosol] + Phosphate [cytosol] + H+ [cytosol] + Thyminose [cytosol]. monosaccharide-transporting ATPase (EC 3.6.3.17), encoded by bin6.fa_assembly.RAST.CDS.1615_mRNA and bin6.fa_assembly.RAST.CDS.1615. MetaNetX MNXR138253.
- Formate [extracellular space] + H+ [extracellular space] <=> Formate [cytosol] + H+ [cytosol]. formate transport in via proton symport, encoded by bin6.fa_assembly.RAST.CDS.339_mRNA and bin6.fa_assembly.RAST.CDS.339. MetaNetX MNXR99621.
- H2O [cytosol] + ATP [cytosol] + Gly-Tyr [extracellular space] => ADP [cytosol] + Phosphate [cytosol] + H+ [cytosol] + Gly-Tyr [cytosol]. Gly-Try ABC transporters (EC 3.A.1.5.-), encoded by bin6.fa_assembly.RAST.CDS.1197 and bin6.fa_assembly.RAST.CDS.1197_mRNA. MetaNetX MNXR137161.
- H2O [cytosol] + ATP [cytosol] + L-Methionine S-oxide [extracellular space] => ADP [cytosol] + Phosphate [cytosol] + H+ [cytosol] + L-Methionine S-oxide [cytosol]. L-methionine S-oxide transport via ABC system, encoded by bin6.fa_assembly.RAST.CDS.571_mRNA and bin6.fa_assembly.RAST.CDS.570_mRNA and bin6.fa_assembly.RAST.CDS.570 and bin6.fa_assembly.RAST.CDS.571. MetaNetX MNXR101482.
- H2O [cytosol] + ATP [cytosol] + Ala-Leu [extracellular space] => ADP [cytosol] + Phosphate [cytosol] + H+ [cytosol] + Ala-Leu [cytosol]. oligopeptide-transporting ATPase (EC 3.6.3.23), encoded by bin6.fa_assembly.RAST.CDS.1197 and bin6.fa_assembly.RAST.CDS.1197_mRNA. MetaNetX MNXR97477.
- H2O [cytosol] + ATP [cytosol] + gly-asp-L [extracellular space] => ADP [cytosol] + Phosphate [cytosol] + H+ [cytosol] + gly-asp-L [cytosol]. oligopeptide-transporting ATPase (EC 3.6.3.23), encoded by bin6.fa_assembly.RAST.CDS.1197 and bin6.fa_assembly.RAST.CDS.1197_mRNA. MetaNetX MNXR97471.
- Phosphate [extracellular space] + 3 Na+ [extracellular space] => Phosphate [cytosol] + 3 Na+ [cytosol]. phosphate transport in/out via three Na+ symporter (EC 2.A.58.-.-), encoded by bin6.fa_assembly.RAST.CDS.933_mRNA and bin6.fa_assembly.RAST.CDS.266 and bin6.fa_assembly.RAST.CDS.266_mRNA and bin6.fa_assembly.RAST.CDS.933. MetaNetX MNXR102874.
- H2O [cytosol] + ATP [cytosol] + gly-pro-L [extracellular space] => ADP [cytosol] + Phosphate [cytosol] + H+ [cytosol] + gly-pro-L [cytosol]. Dipeptide transport via ABC system (gly-pro-L) (EC 3.A.1.5.-), encoded by bin6.fa_assembly.RAST.CDS.1197 and bin6.fa_assembly.RAST.CDS.1197_mRNA. MetaNetX MNXR97472.
- H2O [cytosol] + ATP [cytosol] + D-Ribose [cytosol] => ADP [cytosol] + Phosphate [cytosol] + H+ [cytosol] + D-Ribose [extracellular space]. D-ribose transport out via ABC system (EC 3.A.1.2.-), encoded by bin6.fa_assembly.RAST.CDS.1615_mRNA and bin6.fa_assembly.RAST.CDS.1615. MetaNetX MNXR104035.
- H2O [cytosol] + ATP [cytosol] + Gly-Leu [extracellular space] => ADP [cytosol] + Phosphate [cytosol] + H+ [cytosol] + Gly-Leu [cytosol]. Gly-Leu ABC transporters (EC 3.A.1.5.-), encoded by bin6.fa_assembly.RAST.CDS.1197 and bin6.fa_assembly.RAST.CDS.1197_mRNA. MetaNetX MNXR137159.
- H2O [cytosol] + ATP [cytosol] + BIOT [extracellular space] => ADP [cytosol] + Phosphate [cytosol] + H+ [cytosol] + BIOT [cytosol]. Biotin ABC transporter, encoded by bin6.fa_assembly.RAST.CDS.475_mRNA and bin6.fa_assembly.RAST.CDS.475. MetaNetX MNXR134811.
- H2O [cytosol] + ATP [cytosol] + Vitamin B12 [extracellular space] => ADP [cytosol] + Phosphate [cytosol] + H+ [cytosol] + Vitamin B12 [cytosol]. Vitamin ABC transport, encoded by bin6.fa_assembly.RAST.CDS.1420_mRNA and bin6.fa_assembly.RAST.CDS.1420 and bin6.fa_assembly.RAST.CDS.1419 and bin6.fa_assembly.RAST.CDS.1418. MetaNetX MNXR125940.
- H2O [cytosol] + ATP [cytosol] + gly-glu-L [extracellular space] => ADP [cytosol] + Phosphate [cytosol] + H+ [cytosol] + gly-glu-L [cytosol]. Dipeptide transport via ABC system (gly-glu), encoded by bin6.fa_assembly.RAST.CDS.1197 and bin6.fa_assembly.RAST.CDS.1197_mRNA. MetaNetX MNXR97468.
- H2O [cytosol] + ATP [cytosol] + Ala-Gln [extracellular space] => ADP [cytosol] + Phosphate [cytosol] + H+ [cytosol] + Ala-Gln [cytosol]. oligopeptide-transporting ATPase (EC 3.6.3.23), encoded by bin6.fa_assembly.RAST.CDS.1197 and bin6.fa_assembly.RAST.CDS.1197_mRNA. MetaNetX MNXR97473.
- H2O [cytosol] + ATP [cytosol] + met-L-ala-L [extracellular space] => ADP [cytosol] + Phosphate [cytosol] + H+ [cytosol] + met-L-ala-L [cytosol]. Dipeptide transport via ABC system (met-ala) (EC 3.A.1.5.-), encoded by bin6.fa_assembly.RAST.CDS.1197 and bin6.fa_assembly.RAST.CDS.1197_mRNA. MetaNetX MNXR97470.
- H2O [cytosol] + ATP [cytosol] + L-Valine [extracellular space] => ADP [cytosol] + Phosphate [cytosol] + H+ [cytosol] + L-Valine [cytosol]. nonpolar-amino-acid-transporting ATPase (EC 3.6.3.22), encoded by bin6.fa_assembly.RAST.CDS.1430 and bin6.fa_assembly.RAST.CDS.1612_mRNA and bin6.fa_assembly.RAST.CDS.1609_mRNA and bin6.fa_assembly.RAST.CDS.1610_mRNA and bin6.fa_assembly.RAST.CDS.1609 and bin6.fa_assembly.RAST.CDS.1608 and bin6.fa_assembly.RAST.CDS.1612 and bin6.fa_assembly.RAST.CDS.1430_mRNA and bin6.fa_assembly.RAST.CDS.1608_mRNA and bin6.fa_assembly.RAST.CDS.1611_mRNA and bin6.fa_assembly.RAST.CDS.1611 and bin6.fa_assembly.RAST.CDS.1610. MetaNetX MNXR105187.
- H2O [cytosol] + ATP [cytosol] + gly-asn-L [extracellular space] => ADP [cytosol] + Phosphate [cytosol] + H+ [cytosol] + gly-asn-L [cytosol]. Dipeptide transport via ABC system (gly-asn) (EC 3.A.1.5.-), encoded by bin6.fa_assembly.RAST.CDS.1197 and bin6.fa_assembly.RAST.CDS.1197_mRNA. MetaNetX MNXR97479.
- H2O [cytosol] + ATP [cytosol] + Ala-His [extracellular space] => ADP [cytosol] + Phosphate [cytosol] + H+ [cytosol] + Ala-His [cytosol]. oligopeptide-transporting ATPase (EC 3.6.3.23), encoded by bin6.fa_assembly.RAST.CDS.1197 and bin6.fa_assembly.RAST.CDS.1197_mRNA. MetaNetX MNXR142137.
- Co2+ [cytosol] <=> Co2+ [extracellular space]. cobalt (Co+2) transport via diffusion (extracellular to periplasm), encoded by bin6.fa_assembly.RAST.CDS.1179 and bin6.fa_assembly.RAST.CDS.1840 and bin6.fa_assembly.RAST.CDS.1840_mRNA and bin6.fa_assembly.RAST.CDS.1179_mRNA. Rhea 32780; MetaNetX MNXR96821.
- Zn2+ [extracellular space] + H+ [extracellular space] => Zn2+ [cytosol] + H+ [cytosol]. Zn2+:proton symport, encoded by bin6.fa_assembly.RAST.CDS.1718 and bin6.fa_assembly.RAST.CDS.1718_mRNA and bin6.fa_assembly.RAST.CDS.978 and bin6.fa_assembly.RAST.CDS.978_mRNA.
- H+ [extracellular space] + Tetrathionate [extracellular space] <=> H+ [cytosol] + Tetrathionate [cytosol]. Tetrathionate transport in via proton symport, no gene assigned. MetaNetX MNXR135015.
- H2O [cytosol] + ATP [cytosol] + fe3 [extracellular space] => ADP [cytosol] + Phosphate [cytosol] + H+ [cytosol] + fe3 [cytosol]. ATP phosphohydrolase (ferric-ion-transporting) (EC 3.6.3.30), no gene assigned. Rhea 12333; MetaNetX MNXR99525.
- n-Butanol [cytosol] <=> n-Butanol [extracellular space]. TrnRxn_cpd03662, no gene assigned.
- H2 [cytosol] <=> H2 [extracellular space]. hydrogen transport via diffusion (extracellular to periplasm), no gene assigned. MetaNetX MNXR100495.
- H+ [extracellular space] + D-Lactate [extracellular space] <=> H+ [cytosol] + D-Lactate [cytosol]. D-lactate transport via proton symport (periplasm), no gene assigned. MetaNetX MNXR97838.
- AMP [extracellular space] + H+ [extracellular space] => AMP [cytosol] + H+ [cytosol]. AMP transport in/out via proton symport, no gene assigned. MetaNetX MNXR95831.
- H+ [cytosol] + 5-Methylthio-D-ribose [cytosol] => H+ [extracellular space] + 5-Methylthio-D-ribose [extracellular space]. 5-Methylthio-D-ribose transport in/out via proton symport, no gene assigned. MetaNetX MNXR137957.
- H2O [cytosol] + ATP [cytosol] + Mn2+ [extracellular space] => ADP [cytosol] + Phosphate [cytosol] + Mn2+ [cytosol] + H+ [cytosol]. ABC-type manganese permease complex (EC 3.6.3.35), no gene assigned. Rhea 17366; MetaNetX MNXR101680.
- H+ [extracellular space] + Folate [extracellular space] => H+ [cytosol] + Folate [cytosol]. folate transport via proton simport, no gene assigned. MetaNetX MNXR99612.

Subsystem: Transport